One subsystem of Generated by homology with MetaCyc database (JunGeng/Microbiota-D3), a genome-scale metabolic model of Haemophilus haemolyticus: 4 reactions and 7 genes.

reaction | equation | compartment | EC | gene rule | PMID
fumarase;fumarate hydratase;fumarase C;fumarase A;fumarase B | (S)-malate <=> fumarate + H2O | system | 4.2.1.2 | WP_005645450.1 | -
2-ketoglutarate dehydrogenase;dihydrolipoamide dehydrogenase;2-oxoglutarate dehydrogenase | 2-oxoglutarate + coenzyme A + NAD+ => CO2 + NADH + succinyl-CoA | system | - | WP_005644803.1 or WP_005644912.1 or WP_005646505.1 | -
succinyl-CoA synthetase (ADP-forming);succinate-CoA ligase;Succinyl-CoA ligase;succinyl-CoA ligase | ATP + coenzyme A + succinate <=> ADP + phosphate + succinyl-CoA | system | 6.2.1.5 | WP_005646523.1 or WP_005646630.1 | -
malate dehydrogenase;malate dehydrogenase (NAD-linked);malate dehydrogenase (NAD) | (S)-malate + NAD+ <=> NADH + oxaloacetate + H+ | system | 1.1.1.37 | WP_005646648.1 | -

Genes: WP_005645450.1, WP_005644803.1, WP_005644912.1, WP_005646505.1, WP_005646523.1, WP_005646630.1, WP_005646648.1

Subsystem: TCA cycle I (prokaryotic)